Lactobacillus sakei strain RI-409 (Tjmoutinho/Lactobacillus): Pentose phosphate pathway
Organism: Latilactobacillus sakei
13 reactions and 14 genes.
The model file names no subsystems; reactions are grouped by the subsystem or pathway that their identifiers have in BiGG, VMH, KEGG or MetaCyc, so a group may be only a fragment of its pathway.

reaction | equation | compartment | EC | gene rule | PMID
ATP:D-ribose 5-phosphotransferase | ATP + D-Ribose <-> ADP + H+ + ribose-5-phosphate | cytosol | 2.7.1.15 | 1599__SBML_DOT'SBML_DOT__peg_._1115 | -
ATP:D-ribose-5-phosphate diphosphotransferase | ATP + ribose-5-phosphate <-> AMP + H+ + PRPP | cytosol | 2.7.6.1 | 1599__SBML_DOT'SBML_DOT__peg_._778 | -
D-Ribose 1,5-phosphomutase | Ribose 1-phosphate <-> ribose-5-phosphate | cytosol | 5.4.2.2, 5.4.2.7 | 1599__SBML_DOT'SBML_DOT__peg_._1858 | -
ATP:2-dehydro-3-deoxy-D-gluconate 6-phosphotransferase | ATP + 2-keto-3-deoxygluconate <-> ADP + H+ + 2-Keto-3-deoxy-6-phosphogluconate | cytosol | 2.7.1.178, 2.7.1.45 | 1599__SBML_DOT'SBML_DOT__peg_._573 or 1599__SBML_DOT'SBML_DOT__peg_._631 | -
2-Deoxy-D-ribose 1-phosphate 1,5-phosphomutase | deoxyribose-1-phosphate <-> deoxyribose-5-phosphate | cytosol | 5.4.2.7 | 1599__SBML_DOT'SBML_DOT__peg_._1858 | -
2-deoxy-D-ribose-5-phosphate acetaldehyde-lyase (D-glyceraldehyde-3-phosphate-forming) | deoxyribose-5-phosphate <-> Acetaldehyde + Glyceraldehyde3-phosphate | cytosol | 4.1.2.4 | 1599__SBML_DOT'SBML_DOT__peg_._1859 | -
Deoxyribokinase | ADP + H+ + deoxyribose-5-phosphate <-> ATP + Thyminose | cytosol | 2.7.1.15 | 1599__SBML_DOT'SBML_DOT__peg_._1115 | -
ATP:D-Gluconate 6-phosphotransferase | ATP + GLCN <-> ADP + H+ + 6-Phospho-D-gluconate | cytosol | 2.7.1.12 | 1599__SBML_DOT'SBML_DOT__peg_._97 or 1599__SBML_DOT'SBML_DOT__peg_._97 | -
6-Phospho-D-gluconate:NADP+ 2-oxidoreductase (decarboxylating) | NADP + 6-Phospho-D-gluconate -> NADPH + CO2 + D-Ribulose5-phosphate | cytosol | 1.1.1.351, 1.1.1.44 | 1599__SBML_DOT'SBML_DOT__peg_._1434 or 1599__SBML_DOT'SBML_DOT__peg_._96 | -
D-Ribulose-5-phosphate 3-epimerase | D-Ribulose5-phosphate <-> D-Xylulose5-phosphate | cytosol | 5.1.3.1 | 1599__SBML_DOT'SBML_DOT__peg_._1956 or 1599__SBML_DOT'SBML_DOT__peg_._195 | -
D-Xylulose 5-phosphate D-glyceraldehyde-3-phosphate-lyase (adding phosphate; acetyl-phosphate-forming) | Phosphate + D-Xylulose5-phosphate -> H2O + Glyceraldehyde3-phosphate + Acetylphosphate | cytosol | 4.1.2.22, 4.1.2.9 | 1599__SBML_DOT'SBML_DOT__peg_._88 | -
beta-D-Glucose-6-phosphate:NADP+ 1-oxoreductase | NADP + beta-D-Glucose 6-phosphate <-> NADPH + H+ + 6-phospho-D-glucono-1-5-lactone | cytosol | 1.1.1.49 | 1599__SBML_DOT'SBML_DOT__peg_._255 | -
6-Phospho-D-glucono-1,5-lactone lactonohydrolase | H2O + 6-phospho-D-glucono-1-5-lactone -> H+ + 6-Phospho-D-gluconate | cytosol | 3.1.1.31 | 1599__SBML_DOT'SBML_DOT__peg_._1294 | -